Base excision repair - Escherichia coli O104:H4 2009EL-2050 (EAEC)
KEGG pathway esm03410
Organism: Escherichia coli O104:H4 2009EL-2050 (EAEC) (Prokaryotes > Bacteria > Enterobacteria > Escherichia)
Projected from a reference pathway through KEGG orthologs, so not all of it need apply to this organism.
Class: Genetic Information Processing > Replication and repair

Genes:
O3M_12035: endonuclease III [K10773; EC 3.2.2.-, 4.2.99.18]
O3M_06545: uracil-DNA glycosylase [K03648; EC 3.2.2.27]
O3M_04685: adenine DNA glycosylase [K03575; EC 3.2.2.31]
O3M_00695: formamidopyrimidine/5-formyluracil/5-hydroxymethyluracil DNA glycosylase [K10563; EC 3.2.2.23, 4.2.99.18]
O3M_18060: endonuclease VIII [K05522; EC 3.2.2.-, 4.2.99.18]
O3M_09050: 3-methyl-adenine DNA glycosylase II [K01247; EC 3.2.2.21]
O3M_01145: 3-methyl-adenine DNA glycosylase I [K01246; EC 3.2.2.20]
O3M_03650: G/U mismatch-specific DNA glycosylase [K03649; EC 3.2.2.28]
O3M_11195: exonuclease III [K01142; EC 3.1.11.2]
O3M_08600: endonuclease IV [K01151; EC 3.1.21.2]
O3M_24490: DNA polymerase I [K02335; EC 2.7.7.7]
O3M_05050: ssDNA exonuclease RecJ [K07462; EC 3.1.-.-]
ligB (O3M_00635): NAD-dependent DNA ligase LigB [K01972; EC 6.5.1.2]
ligA (O3M_07395): NAD-dependent DNA ligase LigA [K01972; EC 6.5.1.2]
